Methionine and cysteine metabolism in Campylobacter coli Z163
Subsystem of AGORA2 Campylobacter coli Z163, a genome-scale metabolic model of Campylobacter coli Z163, version 2.01. It holds 21 reactions and 20 genes.

1. Methyltransferase (5MTHCYST), EC 2.1.1.-
   5 Methyltetrahydropteroyltri L glutamate + S-Adenosyl-L-homocysteine + H+ <=> S-Adenosyl-L-methionine + Tetrahydropteroyltri L glutamate  (cytosol)
   Genes: CCO100_RS01800

2. S-adenosyl-L-methionine:S-adenosyl-L-methionine 3-amino-3-carboxypropyltransferase (AMTH3A3CPT)
   3 S-Adenosyl-L-methionine <=> 3 5-Methylthioadenosine + 4 H+ + Nicotianamine  (cytosol)
   Genes: CCO100_RS02170

3. homoserine O-succinyltransferase (HSST), EC 2.3.1.46
   L-homoserine + Succinyl-CoA => CoA + O-Succinyl-L-homoserine  (cytosol)
   Genes: 887314.3.331.peg

4. O-succinylhomoserine lyase (H2S), irreversible (SHSL2), EC 4.2.99.9
   Hydrogen sulfide + O-Succinyl-L-homoserine => H+ + L-homocysteine + Succinate  (cytosol)
   Genes: CCO100_RS07115

5. O-Acetyl-L-homoserine acetate-lyase (AHSERL3), EC 2.5.1.49
   O-Acetyl-L-homoserine + Reduced thioredoxin + thiosulfate(2-) <=> Acetate + H+ + L-homocysteine + Sulfite + Oxidized thioredoxin  (cytosol)
   Genes: CCO100_RS07115

6. cysteine synthase (Thiosulfate) (CYSS3r), EC 2.5.1.47
   O-Acetyl-L-serine + Reduced thioredoxin + thiosulfate(2-) <=> Acetate + L-cysteine + H+ + Sulfite + Oxidized thioredoxin  (cytosol)
   Genes: CCO100_RS02170

7. Cysteine Desulfhydrase (CYSDS), EC 4.4.1.1
   L-cysteine + H2O => Hydrogen sulfide + Ammonium + Pyruvate  (cytosol)
   Genes: CCO100_RS06390 or WP_002785695.1

8. O-acetylhomoserine (thiol)-lyase (AHSERL2), EC 2.5.1.49
   O-Acetyl-L-homoserine + Hydrogen sulfide => Acetate + H+ + L-homocysteine  (cytosol)
   Genes: 887314.3.328.peg

9. Cystathionine Beta-Synthase (CYSTS), EC 4.2.1.22
   L-homocysteine + L-serine => L-cystathionine + H2O  (cytosol)
   Genes: 887314.3.1335_5.peg

10. cystathionine b-lyase (CYSTL), EC 4.4.1.8
   L-cystathionine + H2O => L-homocysteine + Ammonium + Pyruvate  (cytosol)
   Genes: 887314.3.476_18.peg

11. Methionine Synthase (METS), EC 2.1.1.13
   5-Methyltetrahydrofolate + L-homocysteine => H+ + L-methionine + 5,6,7,8-Tetrahydrofolate  (cytosol)

12. Methionine Adenosyltransferase (METAT), EC 2.5.1.6
   ATP + H2O + L-methionine => S-Adenosyl-L-methionine + phosphate + Diphosphate  (cytosol)
   Genes: CCO100_RS03165

13. L-methionine-S-oxide reductase, reversible (METSOXR1r), EC 1.8.4.13, 1.8.4.14
   L-Methionine Sulfoxide + Reduced thioredoxin <=> H2O + L-methionine + Oxidized thioredoxin  (cytosol)
   Genes: CCO100_RS05345

14. 5 methyltetrahydropteroyltriglutamate homocysteine S methyltransferase (MTHPTGHM), EC 2.1.1.14
   5 Methyltetrahydropteroyltri L glutamate + L-homocysteine => L-methionine + Tetrahydropteroyltri L glutamate  (cytosol)
   Genes: 887314.3.1414_18.peg or 887314.3.856_20.peg

15. cysteine synthase (CYSS), EC 2.5.1.47
   O-Acetyl-L-serine + Hydrogen sulfide => Acetate + L-cysteine + H+  (cytosol)
   Genes: 887314.3.1335_5.peg

16. 3-Mercaptopyruvate:Cyanide Sulfurtransferase (HMR_6515), EC 2.8.1.2
   3-mercaptopyruvate + Sulfite => Pyruvate + thiosulfate(2-)  (cytosol)
   Genes: WP_002785540.1 or CCO100_RS06890

17. 3-Mercaptolactate:NAD+ Oxidoreductase (MCLOR), EC 1.1.1.27
   3-Mercaptolactate + NAD+ <=> H+ + 3-mercaptopyruvate + NADH  (cytosol)
   Genes: CCO100_RS02855

18. 3-Mercaptopyruvate Sulfurtransferase (MCPST), EC 2.8.1.2
   hydrogen cyanide + 3-mercaptopyruvate => H+ + Pyruvate + thiocyanate  (cytosol)
   Genes: WP_002785540.1 or CCO100_RS06890

19. S-ribosylhomocysteine cleavage enzyme (RHCCE), EC 4.4.1.21
   S-Ribosyl-L-homocysteine => 4,5-dihydroxy-2,3-pentanedione + L-homocysteine  (cytosol)
   Genes: CCO100_RS01815 or luxS [WP_002786475.1]

20. Serine acetyltransferase (EC 2.3.1.30) (SERATi)
   Acetyl-CoA + L-serine => O-Acetyl-L-serine + CoA  (cytosol)
   Genes: 887314.3.1227_1.peg

21. L-Serine Ammonia-Lyase Ec:4.3.1.17 (r0060)
   L-serine => Ammonium + Pyruvate  (cytosol)
   Genes: CCO100_RS05965 and CCO100_RS05965

Genes: CCO100_RS01800, 887314.3.328.peg, CCO100_RS07115, CCO100_RS02170, CCO100_RS06390, WP_002785695.1, 887314.3.1335_5.peg, 887314.3.476_18.peg, WP_002785540.1, CCO100_RS06890, 887314.3.331.peg, CCO100_RS02855, CCO100_RS03165, CCO100_RS05345, 887314.3.1414_18.peg, 887314.3.856_20.peg, CCO100_RS01815, luxS, 887314.3.1227_1.peg, CCO100_RS05965